Valine, leucine and isoleucine degradation in Yersinia enterocolitica serotype O:8 / biotype 1B (strain 8081)
Subsystem of Path2Models BMID000000141008, a genome-scale metabolic model of Yersinia enterocolitica serotype O:8 / biotype 1B (strain 8081). It holds 18 reactions and 15 genes.
The model assigns no subsystems; reactions are grouped by the KEGG pathway of their KEGG reaction, so a group may be only a fragment of its pathway. Arrows are two-way because the pipeline did not curate directions.

1. 3-Hydroxyisopentyl-CoA hydro-lyase, EC 4.2.1.17
   H2O + 3-methylbut-2-enoyl-CoA <-> 3-hydroxyisovaleryl-CoA  (intracellular)
   Genes: YE0268 or YE1277

2. acetyl-CoA:propanoyl-CoA 2-C-acetyltransferase, EC 2.3.1.16, 2.3.1.9
   CoA + 2-methylacetoacetyl-CoA(4-) <-> acetyl-CoA(4-) + propionyl-CoA(4-)  (intracellular)
   Genes: YE0267 or YE1276

3. (S)-Methylmalonate semialdehyde:NAD+ oxidoreductase (CoA-propanoylating), EC 1.2.1.27
   CoA + NAD(+) + (S)-methylmalonate semialdehyde <-> NADH(2-) + CO(2) + propionyl-CoA(4-)  (intracellular)
   Genes: YE4031

4. R07603, EC 1.2.4.4
   2 H(+) + (S)-3-methyl-2-oxovalerate + Thiamine diphosphate <-> CO(2) + 2-Methyl-1-hydroxybutyl-TPP  (intracellular)
   Genes: YE0131 or YE0702

5. R07604, EC 1.2.4.4
   H(+) + [Dihydrolipoyllysine-residue (2-methylpropanoyl)transferase] S-(2-methylbutanoyl)dihydrolipoyllysine + Thiamine diphosphate <-> 2-Methyl-1-hydroxybutyl-TPP + Enzyme N6-(lipoyl)lysine  (intracellular)
   Genes: YE0131 or YE0702

6. enzyme N6-(dihydrolipoyl)lysine:NAD+ oxidoreductase, EC 1.8.1.4
   H(+) + NADH(2-) + Enzyme N6-(lipoyl)lysine <-> dihydrolipoylprotein + NAD(+)  (intracellular)
   Genes: YE0131 or YE0702 or YE2943 or YE2944 or YE0699 or YE0701

7. (S)-2-methylbutanoyl-CoA:enzyme N6-(dihydrolipoyl)lysine S-(2-methylbutanoyl)transferase, EC 2.3.1.168
   dihydrolipoylprotein + 2-methylbutanoyl-CoA <-> CoA + [Dihydrolipoyllysine-residue (2-methylpropanoyl)transferase] S-(2-methylbutanoyl)dihydrolipoyllysine  (intracellular)
   Genes: YE0131 or YE0702

8. 3-Hydroxy-2-methylpropanoate:NAD+ oxidoreductase, EC 1.1.1.31, 1.1.1.35
   3-hydroxy-2-isobutyrate + NAD(+) <-> H(+) + NADH(2-) + (S)-methylmalonate semialdehyde  (intracellular)
   Genes: YE0268 or YE1277

9. (2S,3S)-3-hydroxy-2-methylbutanoyl-CoA:NAD+ oxidoreductase, EC 1.1.1.178, 1.1.1.35
   H(+) + NADH(2-) + 2-methylacetoacetyl-CoA(4-) <-> (2S,3S)-3-hydroxy-2-methylbutanoyl-CoA(4-) + NAD(+)  (intracellular)
   Genes: YE0268 or YE1277

10. (2S,3S)-3-Hydroxy-2-methylbutanoyl-CoA hydro-liase, EC 4.2.1.17
   H2O + 2-methylbut-2-enoyl-CoA <-> (2S,3S)-3-hydroxy-2-methylbutanoyl-CoA(4-)  (intracellular)
   Genes: YE0268 or YE1277

11. L-leucine:NAD+ oxidoreductase (deaminating), EC 1.4.1.9
   H(+) + NADH(2-) + NH4(+) + 4-methyl-2-oxopentanoate <-> L-leucine zwitterion + H2O + NAD(+)  (intracellular)
   Genes: YE0150

12. L-Leucine:2-oxoglutarate aminotransferase, EC 2.6.1.42, 2.6.1.6, 2.6.1.67
   4-methyl-2-oxopentanoate + L-glutamate <-> L-leucine zwitterion + 2-oxoglutarate  (intracellular)
   Genes: YE0150

13. L-Valine:2-oxoglutarate aminotransferase, EC 2.6.1.42, 2.6.1.6
   3-methyl-2-oxobutanoate + L-glutamate <-> L-valine zwitterion + 2-oxoglutarate  (intracellular)
   Genes: YE0150 or YE1341 or YE4161

14. L-Isoleucine:2-oxoglutarate aminotransferase, EC 2.6.1.42, 2.6.1.67
   2-oxoglutarate + L-isoleucine zwitterion <-> (S)-3-methyl-2-oxovalerate + L-glutamate  (intracellular)
   Genes: YE0150

15. L-Isoleucine:oxygen oxidoreductase (deaminating), EC 1.4.3.2
   H2O + L-isoleucine zwitterion + dioxygen <-> NH4(+) + hydrogen peroxide + (S)-3-methyl-2-oxovalerate  (intracellular)
   Genes: YE0150

16. L-Valine:NAD+ oxidoreductase(deaminating), EC 1.4.1.23, 1.4.1.9
   H(+) + NADH(2-) + NH4(+) + 3-methyl-2-oxobutanoate <-> L-valine zwitterion + H2O + NAD(+)  (intracellular)
   Genes: YE0150 or YE1341 or YE4161

17. (R)-Methylmalonyl-CoA CoA-carbonylmutase, EC 5.4.99.2
   succinyl-CoA(5-) <-> (R)-methylmalonyl-CoA(5-)  (intracellular)
   Genes: YE1895

18. (S)-3-Hydroxyisobutyryl-CoA hydro-lyase, EC 4.2.1.17
   H2O + methacrylyl-CoA <-> (S)-3-hydroxyisobutyryl-CoA  (intracellular)
   Genes: YE0268 or YE1277

Genes: YE0131, YE0702, YE2943, YE2944, YE0699, YE0701, YE0268, YE1277, YE0150, YE1341, YE4161, YE0267, YE1276, YE1895, YE4031